1348662.3 (emmamglass/PATHGENN): Fatty acid biosynthesis
Organism: Corynebacterium argentoratense DSM 44202
37 reactions and 13 genes.
The model file names no subsystems; reactions are grouped by the subsystem or pathway that their identifiers have in BiGG, VMH, KEGG or MetaCyc, so a group may be only a fragment of its pathway.
Identifiers like caz:CARG_01600 are KEGG genes, often of other species, which seem to stand in for this genome's matching genes.

- D-3-Hydroxydodecanoyl-[acp] + NADP ⇌ 3-oxododecanoyl-acp + NADPH in the cytosol. 3-Oxo-Dodecanoyl-[Acyl-Carrier Protein] Reductase (EC 1.1.1.100, 2.3.1.85, 2.3.1.86), encoded by caz:CARG_01600 or dwd:DSCW_59070 or hbo:Hbor_34640 or caz:CARG_01335.
- Decanoyl-ACP + Malonyl-acyl-carrierprotein- ⇌ CO2 + 3-oxododecanoyl-acp + ACP in the cytosol. 3-oxo-dodecanoyl-[acyl-carrier protein] synthase (EC 2.3.1.179, 2.3.1.180, 2.3.1.41), encoded by caz:CARG_01600.
- Myristoyl-ACP + Malonyl-acyl-carrierprotein- ⇌ 3-oxohexadecanoyl-acp + ACP + CO2 in the cytosol. 3-oxoacyl-[acyl-carrier-protein] synthase (EC 2.3.1.179, 2.3.1.180, 2.3.1.41), encoded by caz:CARG_01600.
- R-3-hydroxypalmitoyl-acyl-carrierprotein- + NADP + 2 H+ ⇌ NADPH + 3-oxohexadecanoyl-acp in the cytosol. (3R)-3-Hydroxypalmitoyl-[acyl-carrier-protein]:NADP+ oxidoreductase (EC 1.1.1.100, 2.3.1.85, 2.3.1.86), encoded by caz:CARG_01600 or dwd:DSCW_59070 or hbo:Hbor_34640 or caz:CARG_01335.
- Acetyl-ACP + Malonyl-acyl-carrierprotein- ⇌ Acetoacetyl-ACP + CO2 + ACP in the cytosol. Acetoacetyl-[Acyl-Carrier Protein] Synthase (EC 2.3.1.179, 2.3.1.180, 2.3.1.41), encoded by caz:CARG_01600.
- (R)-3-Hydroxybutanoyl-[acyl-carrier protein] + NADP ⇌ NADPH + Acetoacetyl-ACP in the cytosol. (3R)-3-Hydroxybutanoyl-[acyl-carrier protein]:NADP+ oxidoreductase (EC 1.1.1.100, 2.3.1.85, 2.3.1.86), encoded by caz:CARG_01600 or dwd:DSCW_59070 or hbo:Hbor_34640 or caz:CARG_01335.
- hexadecanoyl-acp + H+ + Malonyl-acyl-carrierprotein- ⇌ 3-Oxostearoyl-[acp] + CO2 + ACP in the cytosol. 3-Oxoacyl-[Acyl-Carrier-Protein] Synthase Homolog (EC 2.3.1.-, 2.3.1.179, 2.3.1.41), encoded by caz:CARG_01600.
- Dodecanoyl-ACP + Malonyl-acyl-carrierprotein- ⇌ CO2 + 3-oxotetradecanoyl-acp + ACP in the cytosol. Beta-Ketoacyl-Acp Synthetase (EC 2.3.1.179, 2.3.1.180, 2.3.1.41), encoded by caz:CARG_01600.
- HMA + NADP ⇌ 3-oxotetradecanoyl-acp + NADPH in the cytosol. 3-Oxo-Meristoyl-[Acyl-Carrier Protein] Reductase (EC 1.1.1.100, 2.3.1.85, 2.3.1.86), encoded by caz:CARG_01600 or dwd:DSCW_59070 or hbo:Hbor_34640 or caz:CARG_01335.
- H+ + Malonyl-CoA + ACP ⇌ CoA + Malonyl-acyl-carrierprotein- in the cytosol. FabD (EC 2.3.1.39, 2.3.1.85, 2.3.1.86), encoded by caz:CARG_01600.
- Octanoyl-ACP + Malonyl-acyl-carrierprotein- ⇌ 3-oxodecanoyl-acp + CO2 + ACP in the cytosol. 3-oxo-decanoyl-[acyl-carrier protein] synthase (EC 2.3.1.179, 2.3.1.180, 2.3.1.41), encoded by caz:CARG_01600.
- (R)-3-Hydroxydecanoyl-[acyl-carrier protein] + NADP ⇌ NADPH + H+ + 3-oxodecanoyl-acp in the cytosol. (3R)-3-Hydroxydecanoyl-[acyl-carrier-protein]:NADP+ oxidoreductase (EC 1.1.1.100, 2.3.1.85, 2.3.1.86), encoded by caz:CARG_01600 or dwd:DSCW_59070 or hbo:Hbor_34640 or caz:CARG_01335.
- Acetyl-CoA + ACP ⇌ CoA + Acetyl-ACP in the cytosol. 3-oxoacyl-[acyl-carrier-protein] synthase III, beta-ketoacyl-ACP synthase III / 3-ketoacyl-acyl carrier protein synthase III (KAS III) (EC 2.3.1.179, 2.3.1.180, 2.3.1.38), encoded by caz:CARG_01600.
- Butyryl-ACP + Malonyl-acyl-carrierprotein- ⇌ 3-Oxohexanoyl-[acp] + CO2 + ACP in the cytosol. 3-oxo-hexanoyl-[acyl-carrier protein] synthase (EC 2.3.1.179, 2.3.1.180, 2.3.1.41), encoded by caz:CARG_01600.
- NADP + D-3-Hydroxyhexanoyl-[acp] ⇌ NADPH + 3-Oxohexanoyl-[acp] in the cytosol. 3-Hydroxyhexanoyl-[Acyl-Carrier Protein] Reductase (EC 1.1.1.100, 2.3.1.85, 2.3.1.86), encoded by caz:CARG_01600 or dwd:DSCW_59070 or hbo:Hbor_34640 or caz:CARG_01335.
- H+ + Hexanoyl-ACP + Malonyl-acyl-carrierprotein- ⇌ CO2 + 3-oxooctanoyl-acp + ACP in the cytosol. 3-oxo-octanoyl-[acyl-carrier protein] synthase (EC 2.3.1.179, 2.3.1.180, 2.3.1.41), encoded by caz:CARG_01600.
- (R)-3-Hydroxyoctanoyl-[acyl-carrier protein] + NADP ⇌ 3-oxooctanoyl-acp + NADPH + H+ in the cytosol. (3R)-3-Hydroxyoctanoyl-[acyl-carrier-protein]:NADP+ oxidoreductase (EC 1.1.1.100, 2.3.1.85, 2.3.1.86), encoded by caz:CARG_01600 or dwd:DSCW_59070 or hbo:Hbor_34640 or caz:CARG_01335.
- H2O + Octanoyl-ACP ⇌ octanoate + H+ + ACP in the cytosol. Fatty-Acyl-Acp Hydrolase (N-C8:0) (EC 3.1.2.-, 3.1.2.14), encoded by cbe:Cbei_5072.
- H2O + Decanoyl-ACP ⇌ Decanoate + H+ + ACP in the cytosol. Fatty-Acyl-Acp Hydrolase (N-C10:0) (EC 3.1.2.-, 3.1.2.14), encoded by cbe:Cbei_5072.
- H2O + Dodecanoyl-ACP ⇌ ddca + H+ + ACP in the cytosol. 3.1.2.21-RXN (EC 3.1.2.14), encoded by cbe:Cbei_5072.
- H2O + hexadecanoyl-acp ⇌ Palmitate + ACP in the cytosol. Oleoyl-[acyl-carrier-protein] hydrolase (EC 2.3.1.85, 3.1.2.14), no gene assigned.
- Palmitate + ATP + CoA → Palmitoyl-CoA + PPi + AMP + H+ in the cytosol. Acyl-Coenzyme A Ligase (EC 6.2.1.3), encoded by caz:CARG_00865 or ria:C7V51_05040 or cgl:NCgl0279 or malk:MalAC0309_0879 or caz:CARG_07200 or lfi:LFML04_1011.
- Dodecanoyl-ACP + NAD ⇌ (2E)-Dodecenoyl-[acp] + NADH + 2 H+ in the cytosol. Trans Dodec-2-Enoyl-[Acp] Reductase (EC 1.3.1.9, 2.3.1.86), encoded by caz:CARG_01600.
- D-3-Hydroxydodecanoyl-[acp] ⇌ H2O + (2E)-Dodecenoyl-[acp] in the cytosol. Fatty-Acid Synthase (EC 2.3.1.85, 2.3.1.86, 4.2.1.58), encoded by caz:CARG_01600.
- Decanoyl-ACP + NAD ⇌ (2E)-Decenoyl-[acp] + NADH + 2 H+ in the cytosol. 2enoyl-acp reductase (c10:0) (EC 1.3.1.9, 2.3.1.86), encoded by caz:CARG_01600.
- (R)-3-Hydroxydecanoyl-[acyl-carrier protein] ⇌ H2O + H+ + (2E)-Decenoyl-[acp] in the cytosol. Fatty-Acid Synthase (EC 2.3.1.85, 2.3.1.86, 4.2.1.58), encoded by caz:CARG_01600.
- (R)-3-Hydroxyoctanoyl-[acyl-carrier protein] ⇌ (2E)-Octenoyl-[acp] + H2O in the cytosol. Fatty-Acid Synthase (EC 2.3.1.85, 2.3.1.86, 4.2.1.58), encoded by caz:CARG_01600.
- Octanoyl-ACP + NAD ⇌ NADH + H+ + (2E)-Octenoyl-[acp] in the cytosol. Trans Oct-2-Enoyl-[Acp] Reductase (EC 1.3.1.9, 2.3.1.86), encoded by caz:CARG_01600.
- HMA ⇌ (2E)-Tetradecenoyl-[acp] + H2O in the cytosol. Fatty-Acid Synthase (EC 2.3.1.85, 2.3.1.86, 4.2.1.59), encoded by caz:CARG_01600.
- NAD + Myristoyl-ACP ⇌ NADH + 2 H+ + (2E)-Tetradecenoyl-[acp] in the cytosol. C-acyltransferase(decarboxylating, oxoacyl- and enoyl-reducing) (EC 1.3.1.9, 2.3.1.86), encoded by caz:CARG_01600.
- NAD + hexadecanoyl-acp ⇌ (2E)-Hexadecenoyl-[acp] + NADH + H+ in the cytosol. 2enoyl-acp reductase (c16:0) (EC 1.3.1.9, 2.3.1.86), encoded by caz:CARG_01600.
- 2 H+ + R-3-hydroxypalmitoyl-acyl-carrierprotein- ⇌ H2O + (2E)-Hexadecenoyl-[acp] in the cytosol. Fatty-Acid Synthase (EC 2.3.1.85, 2.3.1.86, 4.2.1.61), encoded by caz:CARG_01600.
- Hexanoyl-ACP + NAD ⇌ (2E)-Hexenoyl-[acp] + NADH + H+ in the cytosol. Trans Hex-2-Enoyl-[Acp]-Reductase (EC 1.3.1.9, 2.3.1.86), encoded by caz:CARG_01600.
- D-3-Hydroxyhexanoyl-[acp] ⇌ H2O + (2E)-Hexenoyl-[acp] in the cytosol. Fatty-Acid Synthase (EC 2.3.1.85, 2.3.1.86, 4.2.1.58), encoded by caz:CARG_01600.
- Butyryl-ACP + NAD ⇌ But-2-enoyl-[acyl-carrier protein] + NADH + 2 H+ in the cytosol. 2enoyl-acp reductase (c4:0) (EC 1.3.1.9, 2.3.1.86), encoded by caz:CARG_01600.
- (R)-3-Hydroxybutanoyl-[acyl-carrier protein] ⇌ H2O + But-2-enoyl-[acyl-carrier protein] in the cytosol. Crotonoyl-[Acyl-Carrier-Protein] Hydratase (EC 4.2.1.58), encoded by caz:CARG_01600.
- ATP + Acetyl-CoA + H2CO3 → ADP + Phosphate + H+ + Malonyl-CoA in the cytosol. ACCOACr (EC 6.4.1.2), encoded by caz:CARG_07740 or lfr:LC40_0226.

Genes: caz:CARG_00865, ria:C7V51_05040, cgl:NCgl0279, malk:MalAC0309_0879, caz:CARG_07200, lfi:LFML04_1011, caz:CARG_01600, dwd:DSCW_59070, hbo:Hbor_34640, caz:CARG_01335, cbe:Cbei_5072, caz:CARG_07740, lfr:LC40_0226